Achromobacter xylosoxidans GCA_008432465.1 (cristalzucsd/Achromobacter_xylosoxidans): Glycolysis / Gluconeogenesis
Organism: Achromobacter xylosoxidans
19 reactions and 24 genes.
The model file names no subsystems; reactions are grouped by the subsystem or pathway that their identifiers have in BiGG, VMH, KEGG or MetaCyc, so a group may be only a fragment of its pathway.

- D-Fructose 1,6-bisphosphate + H2O -> Phosphate + D-Fructose 6-phosphate in the cytoplasm. Fructose-bisphosphatase (EC 3.1.3.11), encoded by G_QEQ22391__46__1 [QEQ22391.1].
- D-Glucose 6-phosphate <-> D-Fructose 6-phosphate in the cytoplasm. Glucose-6-phosphate isomerase (EC 5.3.1.9), encoded by G_QEQ24557__46__1 [QEQ24557.1] or G_QEQ25437__46__1 [QEQ25437.1].
- D-Fructose 6-phosphate <-> Glyceraldehyde 3-phosphate + Dihydroxyacetone in the cytoplasm. Fructose 6-phosphate aldolase (EC 4.1.2), encoded by G_QEQ24008__46__1 [QEQ24008.1].
- D-Fructose 1,6-bisphosphate <-> Dihydroxyacetone phosphate + Glyceraldehyde 3-phosphate in the cytoplasm. Fructose-bisphosphate aldolase (EC 4.1.2.13), encoded by G_QEQ25016__46__1 [QEQ25016.1].
- Dihydroxyacetone phosphate <-> Glyceraldehyde 3-phosphate in the cytoplasm. Triose-phosphate isomerase (EC 5.3.1.1), encoded by G_QEQ21945__46__1 [QEQ21945.1].
- NAD+ + Glyceraldehyde 3-phosphate + Phosphate <-> 3-Phospho-D-glyceroyl phosphate + H+ + NADH in the cytoplasm. Glyceraldehyde-3-phosphate dehydrogenase (EC 1.2.1.12, 1.2.1.59), encoded by G_QEQ25058__46__1 [QEQ25058.1].
- 3-Phospho-D-glycerate + ATP <-> 3-Phospho-D-glyceroyl phosphate + ADP in the cytoplasm. Phosphoglycerate kinase (EC 2.7.2.3), encoded by G_QEQ25057__46__1 [QEQ25057.1].
- H+ + ATP + D-Glucose 1-phosphate -> ADPglucose + Diphosphate in the cytoplasm. Glucose-1-phosphate adenylyltransferase (EC 2.7.7.27), no gene assigned.
- ADPglucose -> H+ + ADP + Glycogen in the cytoplasm. Glycogen synthase (ADPGlc) (EC 2.4.1.21), encoded by G_QEQ24457__46__1 [QEQ24457.1].
- Glycogen -> Branching glycogen in the cytoplasm. 1,4-alpha-glucan branching enzyme (glycogen -> bglycogen) (EC 2.4.1.18), encoded by G_QEQ24459__46__1 [QEQ24459.1].
- Branching glycogen -> Glycogen in the cytoplasm. Glycogen debranching enzyme (bglycogen -> glycogen) (EC 2.4.1.18), encoded by G_QEQ24459__46__1 [QEQ24459.1].
- D-Glucose 1-phosphate + H2O -> Phosphate + D-Glucose in the cytoplasm. Glucose-1-phosphatase (EC 3.1.3.10), no gene assigned.
- D-Glycerate 2-phosphate <-> Phosphoenolpyruvate + H2O in the cytoplasm. Enolase (EC 4.2.1.11), encoded by G_QEQ22146__46__1 [QEQ22146.1] or G_QEQ23786__46__1 [QEQ23786.1].
- Phosphoenolpyruvate + H+ + ADP -> ATP + Pyruvate in the cytoplasm. Pyruvate kinase (EC 2.7.1.40), encoded by G_QEQ21684__46__1 [QEQ21684.1].
- ATP + H2O + Pyruvate -> Phosphoenolpyruvate + 2 H+ + Phosphate + AMP in the cytoplasm. Phosphoenolpyruvate synthase (EC 2.7.9.2), encoded by G_QEQ23065__46__1 [QEQ23065.1] or G_QEQ22658__46__1 [QEQ22658.1] or G_QEQ22921__46__1 [QEQ22921.1].
- NAD+ + Pyruvate + CoA -> Acetyl-CoA + NADH + CO2 in the cytoplasm. Pyruvate dehydrogenase (EC 1.8.1.4, 1.2.1.51, 1.2.4.1, 2.3.1.12), encoded by (G_QEQ26188__46__1 [QEQ26188.1] or G_QEQ22757__46__1 [QEQ22757.1] or G_QEQ22757__46__1 [QEQ22757.1] or G_QEQ22963__46__1 [QEQ22963.1] or G_QEQ22963__46__1 [QEQ22963.1]) and G_QEQ22964__46__1 [QEQ22964.1] and G_QEQ22965__46__1 [QEQ22965.1] and G_QEQ25662__46__1 [QEQ25662.1].
- H2O + D-Glucose 1-phosphate -> D-Glucose + Phosphate in the periplasm. Glucose-1-phosphatase (EC 3.1.3.10), no gene assigned.
- D-Glycerate 2-phosphate <-> 3-Phospho-D-glycerate in the cytoplasm. Phosphoglycerate mutase (EC 5.4.2.1, 5.4.2.11, 5.4.2.12), encoded by G_QEQ25759__46__1 [QEQ25759.1].
- H2O + D-Glucose 6-phosphate -> Phosphate + D-Glucose in the cytoplasm. Glucose-6-phosphate phosphatase (EC 3.1.3.9, 3.1.3.58), encoded by G_QEQ23729__46__1 [QEQ23729.1].

Genes: G_QEQ22391__46__1, G_QEQ21684__46__1, G_QEQ22146__46__1, G_QEQ23786__46__1, G_QEQ25016__46__1, G_QEQ23065__46__1, G_QEQ22658__46__1, G_QEQ22921__46__1, G_QEQ24557__46__1, G_QEQ25437__46__1, G_QEQ25057__46__1, G_QEQ25058__46__1, G_QEQ25759__46__1, G_QEQ21945__46__1, G_QEQ23729__46__1, G_QEQ26188__46__1, G_QEQ22757__46__1, G_QEQ22963__46__1, G_QEQ22964__46__1, G_QEQ22965__46__1, G_QEQ25662__46__1, G_QEQ24457__46__1, G_QEQ24008__46__1, G_QEQ24459__46__1